One subsystem of Path2Models BMID000000142206, a genome-scale metabolic model of Bacillus thuringiensis HD-789: 3 reactions and 4 genes.
The model assigns no subsystems; reactions are grouped by the KEGG pathway of their KEGG reaction, so a group may be only a fragment of its pathway. Arrows are two-way because the pipeline did not curate directions.

- H(+) + 4-maleylacetoacetate <-> homogentisate + dioxygen in the intracellular. Homogentisate:oxygen 1,2-oxidoreductase (decyclizing) (EC 1.13.11.5), encoded by BTF1_27150.
- H(+) + H2O + 2-phenylacetamide <-> H(+) + NH4(+) + phenylacetate in the intracellular. 2-phenylacetamide amidohydrolase (EC 3.5.1.4), encoded by BTF1_06990 or BTF1_07685 or BTF1_10200.
- H2O + acrylamide <-> acrylate + NH4(+) in the intracellular. R05551 (EC 3.5.1.4, 3.5.1.49), encoded by BTF1_06990 or BTF1_07685 or BTF1_10200.

Genes: BTF1_27150, BTF1_06990, BTF1_07685, BTF1_10200

Subsystem: Styrene degradation